Peptidoglycan biosynthesis - Streptomyces sp. JL2001
KEGG pathway stjl00550
Organism: Streptomyces sp. JL2001 (Prokaryotes > Bacteria > Actinomycetota > Streptomyces)
Projected from a reference pathway through KEGG orthologs, so not all of it need apply to this organism.
Only part of this genome's gene assignments is listed here.
Class: Metabolism > Glycan biosynthesis and metabolism

## Reactions
* UDP-N-acetylmuramoyl-L-alanine => UDP-N-acetylmuramoyl-L-alanyl-D-glutamate. ATP + UDP-N-acetylmuramoyl-L-alanine + D-Glutamate <=> ADP + Orthophosphate + UDP-N-acetylmuramoyl-L-alanyl-D-glutamate (R02783, EC 6.3.2.9). Catalysed by UDP-N-acetylmuramoylalanine--D-glutamate ligase: murD (ACE1OA_25595).
* UDP-N-acetylmuramoyl-L-alanyl-gamma-D-glutamyl-L-lysine + D-Alanyl-D-alanine => UDPMurNAc(oyl-L-Ala-D-gamma-Glu-L-Lys-D-Ala-D-Ala). ATP + UDP-N-acetylmuramoyl-L-alanyl-gamma-D-glutamyl-L-lysine + D-Alanyl-D-alanine <=> ADP + Orthophosphate + UDPMurNAc(oyl-L-Ala-D-gamma-Glu-L-Lys-D-Ala-D-Ala) (R04573, EC 6.3.2.10). Catalysed by UDP-N-acetylmuramoyl-tripeptide--D-alanyl-D-alanine ligase: murF (ACE1OA_25585).
* MurAc(oyl-L-Ala-D-gamma-Glu-L-Lys-D-Ala-D-Ala)-diphospho-undecaprenol => Undecaprenyl-diphospho-N-acetylmuramoyl-(N-acetylglucosamine)-L-alanyl-gamma-D-glutamyl-L-lysyl-D-alanyl-D-alanine. MurAc(oyl-L-Ala-D-gamma-Glu-L-Lys-D-Ala-D-Ala)-diphospho-undecaprenol + UDP-N-acetyl-alpha-D-glucosamine <=> Undecaprenyl-diphospho-N-acetylmuramoyl-(N-acetylglucosamine)-L-alanyl-gamma-D-glutamyl-L-lysyl-D-alanyl-D-alanine + UDP (R05662, EC 2.4.1.227). Catalysed by UDP-N-acetylglucosamine--N-acetylmuramyl-(pentapeptide) pyrophosphoryl-undecaprenol N-acetylglucosamine transferase: murG (ACE1OA_25605).
* UDP-N-acetylmuramoyl-L-alanyl-gamma-D-glutamyl-meso-2,6-diaminopimelate + D-Alanyl-D-alanine => UDP-N-acetylmuramoyl-L-alanyl-D-glutamyl-6-carboxy-L-lysyl-D-alanyl-D-alanine. ATP + UDP-N-acetylmuramoyl-L-alanyl-gamma-D-glutamyl-meso-2,6-diaminopimelate + D-Alanyl-D-alanine <=> ADP + Orthophosphate + UDP-N-acetylmuramoyl-L-alanyl-D-glutamyl-6-carboxy-L-lysyl-D-alanyl-D-alanine (R04617, EC 6.3.2.10). Catalysed by UDP-N-acetylmuramoyl-tripeptide--D-alanyl-D-alanine ligase: murF.
* Undecaprenyl-diphospho-N-acetylmuramoyl-L-alanyl-D-glutamyl-meso-2,6-diaminopimeloyl-D-alanyl-D-alanine => Undecaprenyl-diphospho-N-acetylmuramoyl-(N-acetylglucosamine)-L-alanyl-D-glutamyl-meso-2,6-diaminopimeloyl-D-alanyl-D-alanine. Undecaprenyl-diphospho-N-acetylmuramoyl-L-alanyl-D-glutamyl-meso-2,6-diaminopimeloyl-D-alanyl-D-alanine + UDP-N-acetyl-alpha-D-glucosamine <=> Undecaprenyl-diphospho-N-acetylmuramoyl-(N-acetylglucosamine)-L-alanyl-D-glutamyl-meso-2,6-diaminopimeloyl-D-alanyl-D-alanine + UDP (R05032, EC 2.4.1.227). Catalysed by UDP-N-acetylglucosamine--N-acetylmuramyl-(pentapeptide) pyrophosphoryl-undecaprenol N-acetylglucosamine transferase: murG.

## Other genes on the map
* mrdA (ACE1OA_22845): penicillin-binding protein 2 [K05515; EC 3.4.16.4]
* rodA (ACE1OA_22850): peptidoglycan glycosyltransferase [K05837; EC 2.4.99.28]
* ACE1OA_20055: D-alanyl-D-alanine carboxypeptidase family protein [K07258; EC 3.4.16.4]
